One subsystem of buteonis_protein (tomstoten/bionetwork_project), a genome-scale metabolic model of an organism or community that the file does not name: 8 reactions and 4 genes.
The model file names no subsystems; reactions are grouped by the subsystem or pathway that their identifiers have in BiGG, VMH, KEGG or MetaCyc, so a group may be only a fragment of its pathway.
Gene identifiers with a prefix, such as mgly:NCTC10194_00135, appear to be sequence matches in KEGG and can belong to other species.

- CTP + D-Tagatose 6-phosphate <-> CDP + D-Tagatose 1,6-biphosphate + H+ in the cytosol. CTP:D-Tagatose 6-phosphate 1-phosphotransferase (EC 2.7.1.11), encoded by mgly:NCTC10194_00135.
- ITP + D-Tagatose 6-phosphate <-> IDP + H+ + D-Tagatose 1,6-biphosphate in the cytosol. ITP:D-Tagatose 6-phosphate 1-phosphotransferase (EC 2.7.1.11), encoded by mgly:NCTC10194_00135.
- UTP + D-Tagatose 6-phosphate <-> UDP + H+ + D-Tagatose 1,6-biphosphate in the cytosol. UTP:D-Tagatose 6-phosphate 1-phosphotransferase (EC 2.7.1.11), encoded by mgly:NCTC10194_00135.
- ATP + D-Tagatose 6-phosphate <-> ADP + H+ + D-Tagatose 1,6-biphosphate in the cytosol. ATP:D-tagatose-6-phosphate 1-phosphotransferase (EC 2.7.1.11, 2.7.1.144, 2.7.1.56), encoded by mgly:NCTC10194_00135.
- H2O -> beta D-Galactose in the cytosol. Galactan Galactohydrolase (EC 3.2.1.145, 3.2.1.23), encoded by arh:AHiyo8_44430.
- Sucrose + H2O <-> D-Fructose + ALPHA-D-GLUCOSE in the cytosol. Sucrose Alpha-Glucohydrolase (EC 3.2.1.10, 3.2.1.20, 3.2.1.26), encoded by mani:DP067_01370 or llj:LG36_0645.
- Stachyose + H2O <-> Manninotriose + D-Fructose in the cytosol. Stachyose Fructohydrolase (EC 3.2.1.26), encoded by llj:LG36_0645.
- Melitose + H2O <-> Melibiose + D-Fructose in the cytosol. Raffinose Fructohydrolase (EC 3.2.1.26), encoded by llj:LG36_0645.

Genes: mgly:NCTC10194_00135, arh:AHiyo8_44430, mani:DP067_01370, llj:LG36_0645

Subsystem: Galactose metabolism